Tryptophan metabolism in Erysipelotrichaceae nov ERR1022332
Subsystem of AGORA2 Erysipelotrichaceae nov ERR1022332, a genome-scale metabolic model of Erysipelotrichaceae nov ERR1022332, version 2.01. It holds 8 reactions and 7 genes.

- chorismate + L-glutamine -> anthranilate + L-glutamate + H+ + Pyruvate in the cytosol. anthranilate synthase (EC 4.1.3.27), encoded by ERR1022332.contigs.RAST.CDS.1783 and ERR1022332.contigs.RAST.CDS.1784.
- anthranilate + 5-Phospho-alpha-D-ribose 1-diphosphate -> Diphosphate + N-(5-Phospho-D-ribosyl)anthranilate in the cytosol. anthranilate phosphoribosyltransferase (EC 2.4.2.18), encoded by ERR1022332.contigs.RAST.CDS.1785.
- N-(5-Phospho-D-ribosyl)anthranilate <-> 1-(2-Carboxyphenylamino)-1-deoxy-D-ribulose 5-phosphate in the cytosol. phosphoribosylanthranilate isomerase (EC 5.3.1.24), encoded by ERR1022332.contigs.RAST.CDS.1787.
- 1-(2-Carboxyphenylamino)-1-deoxy-D-ribulose 5-phosphate + H+ -> C-(3-Indolyl)-glycerol 3-phosphate + CO2 + H2O in the cytosol. indole-3-glycerol-phosphate synthase (EC 4.1.1.48), encoded by ERR1022332.contigs.RAST.CDS.1786.
- C-(3-Indolyl)-glycerol 3-phosphate + L-serine -> Glyceraldehyde 3-phosphate + H2O + L-tryptophan in the cytosol. tryptophan synthase (indoleglycerol phosphate) (EC 4.2.1.20), encoded by ERR1022332.contigs.RAST.CDS.1788 and ERR1022332.contigs.RAST.CDS.1789.
- C-(3-Indolyl)-glycerol 3-phosphate <-> Glyceraldehyde 3-phosphate + Indole in the cytosol. (1S,2R)-1-C-(indol-3-yl)glycerol 3-phosphate (EC 4.2.1.20), encoded by ERR1022332.contigs.RAST.CDS.1788 and ERR1022332.contigs.RAST.CDS.1789.
- Indole + L-serine -> H2O + L-tryptophan in the cytosol. tryptophan synthase (indole) (EC 4.2.1.122, 4.2.1.20), encoded by ERR1022332.contigs.RAST.CDS.1788 and ERR1022332.contigs.RAST.CDS.1789.
- chorismate + Ammonium -> anthranilate + H2O + H+ + Pyruvate in the cytosol. anthranilate synthase 2 (EC 4.1.3.27), encoded by ERR1022332.contigs.RAST.CDS.1784 and ERR1022332.contigs.RAST.CDS.1783.